3-methylbutanol biosynthesis (engineered) in an organism or community that the file does not name
Subsystem of ecoli_k12_genome (kshitijtandon/fisabio-gapseq-workshop), a genome-scale metabolic model of an organism or community that the file does not name. It holds 25 reactions and 10 genes.

- NAD + Ethanol <=> H+ + NADH + Acetaldehyde in the cytosol. Ethanol:NAD+ oxidoreductase (EC 1.1.1.1), encoded by NP_415757.1.
- NAD + D-erythro-3-Methylmalate => CO2 + NADH + 2-Oxobutyrate in the cytosol. (2R,3S)-3-methylmalate:NAD+ oxidoreductase (EC 1.1.1.85), encoded by NP_414615.4 or NP_416314.1.
- NAD + Glycerol <=> H+ + NADH + D-Glyceraldehyde in the cytosol. Glycerol:NAD+ oxidoreductase (EC 1.1.1.1), encoded by NP_415757.1 or NP_417485.4.
- H2O + Acetyl-CoA + 3-Methyl-2-oxobutanoate => H+ + CoA + 2-Isopropylmalate in the cytosol. acetyl-CoA:3-methyl-2-oxobutanoate C-acetyltransferase (thioester-hydrolysing, carboxymethyl-forming) (EC 2.3.3.13, 4.1.3.12), encoded by NP_414616.1.
- 2-Isopropylmalate <=> H2O + 2-Isopropylmaleate in the cytosol. 2-Isopropylmalate hydro-lyase (EC 4.2.1.33), encoded by NP_414613.1 and NP_414614.1.
- 3-Isopropylmalate <=> H2O + 2-Isopropylmaleate in the cytosol. 3-Isopropylmalate hydro-lyase (EC 4.2.1.33), encoded by NP_414613.1 and NP_414614.1.
- 2-Isopropylmalate <=> 3-Isopropylmalate in the cytosol. 3-isopropylmalate dehydratase (EC 4.2.1.33), encoded by NP_414613.1 and NP_414614.1.
- NAD + 3-Isopropylmalate <=> H+ + NADH + 2-isopropyl-3-oxosuccinate in the cytosol. 3-Isopropylmalate:NAD+ oxidoreductase (EC 1.1.1.85), encoded by NP_414615.4 or NP_416314.1.
- NAD + 3-Isopropylmalate => CO2 + NADH + 4MOP in the cytosol. 3-isopropylmalate dehydrogenase (EC 1.1.1.85), encoded by NP_414615.4 or NP_416314.1.
- NAD + Retinol <=> H+ + NADH + Retinal in the cytosol. Retinol:NAD+ oxidoreductase (EC 1.1.1.1), encoded by NP_415757.1.
- H+ + NADH + Propanal <=> NAD + Optal in the cytosol. Propane-1,3-diol:NAD+ 1-oxidoreductase (EC 1.1.1.1), encoded by NP_415757.1 or NP_416948.4 or NP_417279.2 or YP_026233.1.
- NAD + 2-phenylethanol <=> H+ + NADH + alpha-Tolualdehyde in the cytosol. Phenylethylalcohol:NAD+ oxidoreductase (EC 1.1.1.1), encoded by NP_415757.1.
- H+ + 3MOP => CO2 + 2-Methylbutanal in the cytosol. (3S)-3-Methyl-2-oxopentanoate carboxy-lyase (EC 4.1.1.72), no gene assigned.
- NAD + Tyrosol <=> H+ + NADH + 4-Hydroxyphenylacetaldehyde in the cytosol. 4-Hydroxyphenylethanol:NAD+ oxidoreductase (EC 1.1.1.1), encoded by NP_415757.1.
- NAD + 5beta-Cholestane-3alpha,7alpha,26-triol <=> H+ + NADH + 3alpha,7alpha-Dihydroxy-5beta-cholestan-26-al in the cytosol. rxn03282 (EC 1.1.1.1), encoded by NP_415757.1.
- NAD + 3,4-Dihydroxyphenylethyleneglycol <=> H+ + NADH + 3,4-Dihydroxymandelaldehyde in the cytosol. 3,4-Dihydroxyphenylethyleneglycol:NAD+ oxidoreductase (EC 1.1.1.1), encoded by NP_415757.1.
- NAD + Isoamyl alcohol <=> H+ + NADH + 3-Methylbutanal in the cytosol. 3-Methylbutanol:NAD(P) oxidoreductase (EC 1.1.1.1), encoded by NP_415757.1.
- NAD + 1-Naphthalenemethanol <=> H+ + NADH + 1-Naphthaldehyde in the cytosol. 1-hydroxymethylnaphthalene:NAD+ oxidoreductase (EC 1.1.1.1), encoded by NP_415757.1.
- NAD + (2-Naphthyl)methanol <=> H+ + NADH + 2-Naphthaldehyde in the cytosol. (2-naphthyl)methanol:NAD+ oxidoreductase (EC 1.1.1.1), encoded by NP_415757.1.
- H+ + NADH + Chloral hydrate => H2O + NAD + Trichloroethanol in the cytosol. Trichloroethanol:NAD+ oxidoreductase (EC 1.1.1.1), encoded by NP_415757.1.
- H+ + NADH + Aldophosphamide <=> NAD + Alcophosphamide in the cytosol. alcophosphamide:NAD+ oxidoreductase (EC 1.1.1.1), encoded by NP_415757.1.
- NAD + 2-Phenyl-1,3-propanediol monocarbamate <=> H+ + NADH + 3-Carbamoyl-2-phenylpropionaldehyde in the cytosol. 2-phenyl-1,3-propanediol monocarbamate:NAD+ oxidoreductase (EC 1.1.1.1), encoded by NP_415757.1.
- NAD + 4-Hydroxy-5-phenyltetrahydro-1,3-oxazin-2-one <=> H+ + NADH + 5-Phenyl-1,3-oxazinane-2,4-dione in the cytosol. 4-hydroxy-5-phenyltetrahydro-1,3-oxazin-2-one:NAD+ oxidoreductase (EC 1.1.1.1), encoded by NP_415757.1.
- NAD + trans-3-Chloro-2-propene-1-ol <=> H+ + NADH + 3-Chloroallyl aldehyde in the cytosol. trans-3-Chloro-2-propene-1-ol:NAD+ oxidoreductase (EC 1.1.1.1), encoded by NP_415757.1.
- NAD + cis-3-Chloro-2-propene-1-ol <=> H+ + NADH + cis-3-Chloroallyl aldehyde in the cytosol. cis-3-Chloro-2-propene-1-ol:NAD+ oxidoreductase (EC 1.1.1.1), encoded by NP_415757.1.

Genes: NP_415757.1, NP_414615.4, NP_416314.1, NP_417485.4, NP_414616.1, NP_416948.4, NP_417279.2, YP_026233.1, NP_414613.1, NP_414614.1